# Phenylalanine, tyrosine and tryptophan biosynthesis - Chlamydia trachomatis E/C599
KEGG pathway ctec00400
Organism: Chlamydia trachomatis E/C599 (Prokaryotes > Bacteria > Chlamydiota > Chlamydia)
The steps and any description are KEGG's general ones. This genome's genes are matched to them by orthology.
Class: Metabolism > Amino acid metabolism

Shikimate pathway, phosphoenolpyruvate + erythrose-4P => chorismate (module M00022, complete in this genome):
(1) Phosphoenolpyruvate + D-Erythrose 4-phosphate => 2-Dehydro-3-deoxy-D-arabino-heptonate 7-phosphate. Phosphoenolpyruvate + D-Erythrose 4-phosphate + H2O <=> 2-Dehydro-3-deoxy-D-arabino-heptonate 7-phosphate + Orthophosphate (R01826, EC 2.5.1.54). Catalysed by 3-deoxy-7-phosphoheptulonate synthase: aroG (EC599_3931).
(2) 2-Dehydro-3-deoxy-D-arabino-heptonate 7-phosphate => 3-Dehydroquinate. 2-Dehydro-3-deoxy-D-arabino-heptonate 7-phosphate <=> 3-Dehydroquinate + Orthophosphate (R03083, EC 4.2.3.4). Catalysed by 3-dehydroquinate synthase: aroB (EC599_3801).
(3) 3-Dehydroquinate <=> 3-Dehydroshikimate. 3-Dehydroquinate <=> 3-Dehydroshikimate + H2O (R03084, EC 4.2.1.10). Catalysed by 3-dehydroquinate dehydratase / shikimate dehydrogenase: aroE (EC599_3811).
(4) 3-Dehydroshikimate <=> Shikimate. Shikimate + NADP+ <=> 3-Dehydroshikimate + NADPH + H+ (R02413, EC 1.1.1.25). Catalysed by 3-dehydroquinate dehydratase / shikimate dehydrogenase: aroE.
(5) Shikimate => Shikimate 3-phosphate. ATP + Shikimate <=> ADP + Shikimate 3-phosphate (R02412, EC 2.7.1.71). Catalysed by shikimate kinase: aroL (EC599_3781).
(6) Shikimate 3-phosphate <=> 5-O-(1-Carboxyvinyl)-3-phosphoshikimate. Phosphoenolpyruvate + Shikimate 3-phosphate <=> Orthophosphate + 5-O-(1-Carboxyvinyl)-3-phosphoshikimate (R03460, EC 2.5.1.19). Catalysed by 3-phosphoshikimate 1-carboxyvinyltransferase: aroA (EC599_3771).
(7) 5-O-(1-Carboxyvinyl)-3-phosphoshikimate => Chorismate. 5-O-(1-Carboxyvinyl)-3-phosphoshikimate <=> Chorismate + Orthophosphate (R01714, EC 4.2.3.5). Catalysed by chorismate synthase: aroC (EC599_3791).

Further reactions:
  Indoleglycerol phosphate <=> L-Tryptophan. L-Serine + Indoleglycerol phosphate <=> L-Tryptophan + D-Glyceraldehyde 3-phosphate + H2O (R02722, EC 4.2.1.20). Catalysed by tryptophan synthase alpha chain: trpA (EC599_1741); tryptophan synthase beta chain: trpB (EC599_1731).
  Phenylpyruvate <=> L-Phenylalanine. L-Phenylalanine + 2-Oxoglutarate <=> Phenylpyruvate + L-Glutamate (R00694, EC 2.6.1.1). Catalysed by aspartate aminotransferase: aspC (EC599_6611).
  3-(4-Hydroxyphenyl)pyruvate <=> L-Tyrosine. L-Tyrosine + 2-Oxoglutarate <=> 3-(4-Hydroxyphenyl)pyruvate + L-Glutamate (R00734, EC 2.6.1.1). Catalysed by aspartate aminotransferase: aspC.
  Indoleglycerol phosphate <=> Indole. Indoleglycerol phosphate <=> Indole + D-Glyceraldehyde 3-phosphate (R02340, EC 4.2.1.20). Catalysed by tryptophan synthase alpha chain: trpA; tryptophan synthase beta chain: trpB.
  Indole => L-Tryptophan. L-Serine + Indole <=> L-Tryptophan + H2O (R00674, EC 4.2.1.20). Catalysed by tryptophan synthase alpha chain: trpA; tryptophan synthase beta chain: trpB.

Modules complete in this genome:
  Shikimate pathway, phosphoenolpyruvate + erythrose-4P => chorismate (M00022)
